Methylglyoxal Metabolism in Kandleria vitulina DSM 20405
Subsystem of EMBL GEMs Kandleria vitulina DSM 20405, a genome-scale metabolic model of Kandleria vitulina DSM 20405. It holds 5 reactions and 4 genes.
The model file names no subsystems; reactions are grouped by the subsystem or pathway that their identifiers have in BiGG, VMH, KEGG or MetaCyc, so a group may be only a fragment of its pathway.

1. Hydroxyacylglutathione hydrolase (GLYOX), EC 3.1.2.6
   H2O + (R)-S-Lactoylglutathione -> Reduced glutathione + H+ + D-Lactate  (cytosol)
   Genes: WP_029073116.1

2. Methylglyoxal synthase (MGSA), EC 4.2.3.3
   Dihydroxyacetone phosphate -> Methylglyoxal + Phosphate  (cytosol)
   Genes: WP_031589086.1 (can also be spontaneous)

3. Aldose reductase (methylglyoxal) (ALR2), EC 1.1.1.-
   H+ + Methylglyoxal + NADPH -> Acetol + NADP+  (cytosol)

4. D-Lactaldehyde:NAD+ 1-oxidoreductase (LALDO2x), EC 1.1.1.79
   H+ + Methylglyoxal + NADH -> D-Lactaldehyde + NAD+  (cytosol)
   Genes: WP_031588854.1

5. Lacaldehyde reductase (R-propane-1,2-diol forming) (LCARR), EC 1.1.1.77
   H+ + D-Lactaldehyde + NADH <-> (R)-Propane-1,2-diol + NAD+  (cytosol)
   Genes: WP_029070113.1

Genes: WP_029073116.1, WP_031588854.1, WP_029070113.1, WP_031589086.1